iJO1366_updated_v1 (auz107/DS_Lab): Murein Recycling
Organism: Escherichia coli str. K-12 substr. MG1655
38 reactions and 29 genes.

reaction | equation | compartment | EC | gene rule | PMID
D-alanine-D-alanine dipeptidase | D-Alanyl-D-alanine + H2O => 2 D-Alanine | cytoplasm | 3.4.17.14 | ddpX | -
murein D,D-endopeptidase (murein3px4p) (periplasm) | H2O + two disacharide linked murein units, tripeptide crosslinked tetrapeptide (A2pm->D-ala) (middle of chain) => two linked disacharide tetrapeptide and tripeptide murein units (uncrosslinked, middle of chain) | periplasm | - | dacB or mepA or pbpG | -
murein lytic transglycosylase (murein4p3p) (periplasm) | two linked disacharide tetrapeptide and tripeptide murein units (uncrosslinked, middle of chain) => N-Acetyl-D-glucosamine(anhydrous)N-Acetylmuramyl-tripeptide + N-Acetyl-D-glucosamine(anhydrous)N-Acetylmuramyl-tetrapeptide | periplasm | - | emtA or mltF or mltC or slt or mltA or mltB | -
N-Acetyl-D-glucosamine(anhydrous)N-Acetylmuramyl-tripeptide amidase (periplasm) | N-Acetyl-D-glucosamine(anhydrous)N-Acetylmuramyl-tripeptide + H2O => L-alanine-D-glutamate-meso-2,6-diaminoheptanedioate + N-Acetyl-D-glucosamine(anhydrous)N-Acetylmuramic acid | periplasm | - | amiA or amiC or amiB | -
tripeptide (LalaDgluMdap) transport via ABC system (periplasm) | ATP [cytoplasm] + H2O [cytoplasm] + L-alanine-D-glutamate-meso-2,6-diaminoheptanedioate [periplasm] => L-alanine-D-glutamate-meso-2,6-diaminoheptanedioate [cytoplasm] + ADP [cytoplasm] + H+ [cytoplasm] + Phosphate [cytoplasm] | several | - | mppA and oppB and oppC and oppD and oppF | -
L-alanyl-gamma-D-glutamyl-meso-diaminopimelate hydrolase | L-alanine-D-glutamate-meso-2,6-diaminoheptanedioate + H2O => meso-2,6-Diaminoheptanedioate + L-alanine-D-glutamate | cytoplasm | - | mpaA | -
L-alanyl-gamma-glutamate epimerase | L-alanine-D-glutamate <=> L-alanine-L-glutamate | cytoplasm | 5.1.1.20 | ycjG | -
L-alanyl-gamma-L-glutamate peptidase | L-alanine-L-glutamate + H2O => L-Alanine + L-Glutamate | cytoplasm | 3.4.13.18 | pepD | -
UDP-N-acetylmuramate:L-alanyl-gamma-D-glutamyl-meso-diaminopimelate ligase | L-alanine-D-glutamate-meso-2,6-diaminoheptanedioate + ATP + UDP-N-acetylmuramate => ADP + H+ + Phosphate + UDP-N-acetylmuramoyl-L-alanyl-D-gamma-glutamyl-meso-2,6-diaminopimelate | cytoplasm | - | mpl | -
GlcNAc-anhMurNAc transport in via proton symport (periplasm) | N-Acetyl-D-glucosamine(anhydrous)N-Acetylmuramic acid [periplasm] + H+ [periplasm] => N-Acetyl-D-glucosamine(anhydrous)N-Acetylmuramic acid [cytoplasm] + H+ [cytoplasm] | several | - | ampG | -
N-Acetyl-D-glucosamine(anhydrous)N-Acetylmuramyl beta -1,4-N-acetylglucosaminidase | N-Acetyl-D-glucosamine(anhydrous)N-Acetylmuramic acid + H2O => N-Acetyl-D-glucosamine + 1,6-anhydrous-N-Acetylmuramate | cytoplasm | - | nagZ | -
N-acetylglucosamine kinase | N-Acetyl-D-glucosamine + ATP => N-Acetyl-D-glucosamine 6-phosphate + ADP + H+ | cytoplasm | 2.7.1.59 | nagK | -
1,6-anhydrous-N-Acetylmuramate kinase | 1,6-anhydrous-N-Acetylmuramate + ATP + H2O => N-acetylmuramate 6-phosphate + ADP + H+ | cytoplasm | - | anmK | -
GlcNAc-anhMurNAc tripeptide transport in via proton symport (periplasm) | N-Acetyl-D-glucosamine(anhydrous)N-Acetylmuramyl-tripeptide [periplasm] + H+ [periplasm] => N-Acetyl-D-glucosamine(anhydrous)N-Acetylmuramyl-tripeptide [cytoplasm] + H+ [cytoplasm] | several | - | ampG | -
N-Acetyl-D-glucosamine(anhydrous)N-Acetylmuramyl-tripeptide amidase | N-Acetyl-D-glucosamine(anhydrous)N-Acetylmuramyl-tripeptide + H2O => L-alanine-D-glutamate-meso-2,6-diaminoheptanedioate + N-Acetyl-D-glucosamine(anhydrous)N-Acetylmuramic acid | cytoplasm | - | ampD | -
N-Acetyl-D-glucosamine(anhydrous)N-Acetylmuramyl-tripeptide beta -1,4-N-acetylglucosaminidase | N-Acetyl-D-glucosamine(anhydrous)N-Acetylmuramyl-tripeptide + H2O => N-Acetyl-D-glucosamine + 1,6-anhydrous-N-Acetylmuramyl-tripeptide | cytoplasm | - | nagZ | -
anhydrous-N-Acetylmuramyl-tripeptide amidase | 1,6-anhydrous-N-Acetylmuramyl-tripeptide + H2O => L-alanine-D-glutamate-meso-2,6-diaminoheptanedioate + 1,6-anhydrous-N-Acetylmuramate | cytoplasm | - | ampD | -
N-Acetyl-D-glucosamine(anhydrous)N-Acetylmuramyl-tetrapeptide amidase (periplasm) | N-Acetyl-D-glucosamine(anhydrous)N-Acetylmuramyl-tetrapeptide + H2O => L-alanine-D-glutamate-meso-2,6-diaminoheptanedioate-D-alanine + N-Acetyl-D-glucosamine(anhydrous)N-Acetylmuramic acid | periplasm | - | amiA or amiC or amiB | -
tetrapeptide L,D-carboxypeptidase (periplasm) | L-alanine-D-glutamate-meso-2,6-diaminoheptanedioate-D-alanine + H2O => L-alanine-D-glutamate-meso-2,6-diaminoheptanedioate + D-Alanine | periplasm | - | - | -
tetrapeptide (LalaDgluMdapDala) transport via ABC system (periplasm) | ATP [cytoplasm] + H2O [cytoplasm] + L-alanine-D-glutamate-meso-2,6-diaminoheptanedioate-D-alanine [periplasm] => L-alanine-D-glutamate-meso-2,6-diaminoheptanedioate-D-alanine [cytoplasm] + ADP [cytoplasm] + H+ [cytoplasm] + Phosphate [cytoplasm] | several | - | oppA and oppB and oppC and oppD and oppF | -
tetrapeptide L,D-carboxypeptidase | L-alanine-D-glutamate-meso-2,6-diaminoheptanedioate-D-alanine + H2O => L-alanine-D-glutamate-meso-2,6-diaminoheptanedioate + D-Alanine | cytoplasm | - | ldcA | -
UDP-N-acetylmuramate:L-alanyl-gamma-D-glutamyl-meso-diaminopimelate-D-alanine ligase | L-alanine-D-glutamate-meso-2,6-diaminoheptanedioate-D-alanine + ATP + UDP-N-acetylmuramate => ADP + H+ + Phosphate + UDP-N-acetylmuramoyl-L-alanyl-D-gamma-glutamyl-meso-2,6-diaminopimelate-D-alanine | cytoplasm | - | mpl | -
UDP-N-acetylmuramoyl-L-alanyl-D-gamma-glutamyl-meso-2,6-diaminopimelate-D-alanine L,D-carboxypeptidase | H2O + UDP-N-acetylmuramoyl-L-alanyl-D-gamma-glutamyl-meso-2,6-diaminopimelate-D-alanine => D-Alanine + UDP-N-acetylmuramoyl-L-alanyl-D-gamma-glutamyl-meso-2,6-diaminopimelate | cytoplasm | - | ldcA | -
N-Acetyl-D-glucosamine(anhydrous)N-Acetylmuramyl-tetrapeptide L,D-carboxypeptidase (periplasmic) | N-Acetyl-D-glucosamine(anhydrous)N-Acetylmuramyl-tetrapeptide + H2O => D-Alanine + N-Acetyl-D-glucosamine(anhydrous)N-Acetylmuramyl-tripeptide | periplasm | - | - | -
GlcNAc-anhMurNAc tetrapeptide transport in via proton symport (periplasm) | N-Acetyl-D-glucosamine(anhydrous)N-Acetylmuramyl-tetrapeptide [periplasm] + H+ [periplasm] => N-Acetyl-D-glucosamine(anhydrous)N-Acetylmuramyl-tetrapeptide [cytoplasm] + H+ [cytoplasm] | several | - | ampG | -
N-Acetyl-D-glucosamine(anhydrous)N-Acetylmuramyl-tetrapeptide amidase | N-Acetyl-D-glucosamine(anhydrous)N-Acetylmuramyl-tetrapeptide + H2O => L-alanine-D-glutamate-meso-2,6-diaminoheptanedioate-D-alanine + N-Acetyl-D-glucosamine(anhydrous)N-Acetylmuramic acid | cytoplasm | - | ampD | -
N-Acetyl-D-glucosamine(anhydrous)N-Acetylmuramyl-tetrapeptide L,D-carboxypeptidase | N-Acetyl-D-glucosamine(anhydrous)N-Acetylmuramyl-tetrapeptide + H2O => D-Alanine + N-Acetyl-D-glucosamine(anhydrous)N-Acetylmuramyl-tripeptide | cytoplasm | - | ldcA | -
N-Acetyl-D-glucosamine(anhydrous)N-Acetylmuramyl-tetrapeptide beta -1,4-N-acetylglucosaminidase | N-Acetyl-D-glucosamine(anhydrous)N-Acetylmuramyl-tetrapeptide + H2O => N-Acetyl-D-glucosamine + 1,6-anhydrous-N-Acetylmuramyl-tetrapeptide | cytoplasm | - | nagZ | -
anhydrous-N-Acetylmuramyl-tetrapeptide amidase | 1,6-anhydrous-N-Acetylmuramyl-tetrapeptide + H2O => L-alanine-D-glutamate-meso-2,6-diaminoheptanedioate-D-alanine + 1,6-anhydrous-N-Acetylmuramate | cytoplasm | - | ampD | -
anhydrous-N-Acetylmuramyl-tetrapeptide L,D-carboxypeptidase | 1,6-anhydrous-N-Acetylmuramyl-tetrapeptide + H2O => D-Alanine + 1,6-anhydrous-N-Acetylmuramyl-tripeptide | cytoplasm | - | ldcA | -
murein D,D-endopeptidase (murein5px4p) (periplasm) | H2O + two disacharide linked murein units, pentapeptide crosslinked tetrapeptide (A2pm->D-ala) (middle of chain) => two linked disacharide pentapeptide and tetrapeptide murein units (uncrosslinked, middle of chain) | periplasm | - | dacB or mepA or pbpG | -
murein D,D-endopeptidase (murein4px4px4p) (periplasm) | H2O + three disacharide linked murein units (tetrapeptide crosslinked tetrapeptide (A2pm->D-ala) & tetrapeptide corsslinked tetrapeptide (A2pm->D-ala)) (middle of chain) => three disacharide linked murein units (tetrapeptide crosslinked tetrapeptide (A2pm->D-ala), one uncrosslinked tetrapaptide) (middle of chain) | periplasm | - | dacB or mepA or pbpG | -
murein lytic transglycosylase (murein4px4p4p) (periplasm) | three disacharide linked murein units (tetrapeptide crosslinked tetrapeptide (A2pm->D-ala), one uncrosslinked tetrapaptide) (middle of chain) => N-Acetyl-D-glucosamine(anhydrous)N-Acetylmuramyl-tetrapeptide + two disacharide linked murein units, tetrapeptide corsslinked tetrapeptide (A2pm->D-ala) (middle of chain) | periplasm | - | mltB or emtA or mltC or mltF or slt or mltA | -
murein D,D-endopeptidase (murein4px4p) (periplasm) | H2O + two disacharide linked murein units, tetrapeptide corsslinked tetrapeptide (A2pm->D-ala) (middle of chain) => two linked disacharide tetrapeptide murein units (uncrosslinked, middle of chain) | periplasm | - | dacB or mepA or pbpG | -
murein lytic transglycosylase (murein4p4p) (periplasm) | two linked disacharide tetrapeptide murein units (uncrosslinked, middle of chain) => 2 N-Acetyl-D-glucosamine(anhydrous)N-Acetylmuramyl-tetrapeptide | periplasm | - | mltF or mltC or slt or mltA or mltB or emtA | -
murein L,D-endopeptidase (murein3px3p) (periplasm) | H2O + two disacharide linked murein units, tripeptide crosslinked tripeptide (A2pm->A2pm) (middle of chain) => two linked disacharide tripeptide murein units (uncrosslinked, middle of chain) | periplasm | - | - | -
murein lytic transglycosylase (murein3p3p) (periplasm) | two linked disacharide tripeptide murein units (uncrosslinked, middle of chain) => 2 N-Acetyl-D-glucosamine(anhydrous)N-Acetylmuramyl-tripeptide | periplasm | - | emtA or mltC or mltF or slt or mltA or mltB | -
murein L,D-endopeptidase (murein5px3p) (periplasm) | H2O + two disacharide linked murein units, pentapeptide corsslinked tripeptide (A2pm->A2pm) (middle of chain) => two linked disacharide pentapeptide and tripeptide murein units (uncrosslinked, middle of chain) | periplasm | - | - | -

Genes: mppA, oppB, oppC, oppD, oppF, ldcA, oppA, nagK, ampD, amiA, amiC, amiB, nagZ, ampG, ddpX, ycjG, anmK, mpaA, pepD, dacB, mepA, pbpG, mltF, mltC, slt, mltA, mltB, emtA, mpl